1263002.0 (lanl/friendlyNets): Valine, leucine and isoleucine degradation
Organism: Firmicutes bacterium CAG:124
3 reactions and 2 genes.
The model file names no subsystems; reactions are grouped by the subsystem or pathway that their identifiers have in BiGG, VMH, KEGG or MetaCyc, so a group may be only a fragment of its pathway.

- L-Isoleucine + 2-Oxoglutarate <-> 3MOP + L-Glutamate in the cytosol. L-Isoleucine:2-oxoglutarate aminotransferase (EC 2.6.1.42), encoded by CCY41627.1 or CCY40257.1.
- L-Valine + 2-Oxoglutarate <-> 3-Methyl-2-oxobutanoate + L-Glutamate in the cytosol. L-Valine:2-oxoglutarate aminotransferase (EC 2.6.1.42, 2.6.1.6), encoded by CCY41627.1 or CCY40257.1.
- 2-Oxoglutarate + L-Leucine <-> 4MOP + L-Glutamate in the cytosol. L-Leucine:2-oxoglutarate aminotransferase (EC 2.6.1.42, 2.6.1.6, 2.6.1.67), encoded by CCY41627.1 or CCY40257.1.